Organism: Homo sapiens
Category: Metabolic

Summary:
A triglyceride (TG, triacylglycerol, TAG, or triacylglyceride) is an ester derived from glycerol and three fatty acids. Triglycerides are the main constituents of body fat in humans and other animals, as well as vegetable fat. They are also present in the blood to enable the bidirectional transference of adipose fat and blood glucose from the liver, and are a major component of human skin oils. (Wikipedia) De novo biosynthesis of triglycerides is also known as the phosphatidic acid pathway, and it is mainly associated with the liver and adipose tissue. All membrane-localized enzymes are coloured dark green in the image. First, dihydroxyacetone phosphate (or glycerone phosphate) from glycolysis is used by the cytosolic enzyme glycerol-3-phosphate dehydrogenase [NAD(+)] to synthesize sn-glycerol 3-phosphate. Second, the mitochondrial outer membrane enzyme glycerol-3-phosphate acyltransferase esterifies an acyl-group to the sn-1 position of sn-glycerol 3-phosphate to form 1-acyl-sn-glycerol 3-phosphate (lysophosphatidic acid or LPA). The next three steps are localized to the endoplasmic reticulum membrane. The enzyme 1-acyl-sn-glycerol-3-phosphate acyltransferase converts LPA into phosphatidic acid (1,2-diacyl-sn-glycerol 3-phosphate) by esterifying an acyl-group to the sn-2 position of the glycerol backbone. Next, magnesium-dependent phosphatidate phosphatase catalyzes the conversion of phosphatidic acid into diacylglycerol. Last, the enzyme diacylglycerol O-acyltransferase synthesizes triacylglycerol from diacylglycerol and a fatty acyl-CoA.

Proteins:
Glycerol-3-phosphate acyltransferase 1, mitochondrial (GPAM, Q9HCL2); Glycerol-3-phosphate dehydrogenase [NAD(+)], cytoplasmic (GPD1, P21695); 1-acyl-sn-glycerol-3-phosphate acyltransferase alpha (AGPAT1, Q99943); Diacylglycerol O-acyltransferase 1 (DGAT1, O75907); Phosphatidate phosphatase LPIN1 (LPIN1, Q14693)

Metabolites:
Coenzyme A; DG(i-22:0/15:0/0:0); Dihydroxyacetone phosphate; Glycerol 3-phosphate; Hydrogen Ion; Isodocosanoyl-CoA; LPA(i-22:0/0:0); NAD; NADH; Octanoyl-CoA; PA(i-22:0/15:0); Pentadecanoyl-CoA; Phosphate; TG(i-22:0/15:0/8:0); Water

Reactions and transport:
1. NADH + Dihydroxyacetone phosphate + Hydrogen Ion => NAD + Glycerol 3-phosphate; enzyme: Glycerol-3-phosphate dehydrogenase [NAD(+)], cytoplasmic (GPD1)
2. Isodocosanoyl-CoA + Glycerol 3-phosphate => Coenzyme A + LPA(i-22:0/0:0); enzyme: Glycerol-3-phosphate acyltransferase 1, mitochondrial (GPAM)
3. LPA(i-22:0/0:0) + Pentadecanoyl-CoA => Coenzyme A + PA(i-22:0/15:0); enzyme: 1-acyl-sn-glycerol-3-phosphate acyltransferase alpha (AGPAT1)
4. Water + PA(i-22:0/15:0) => DG(i-22:0/15:0/0:0) + Phosphate; enzyme: Phosphatidate phosphatase LPIN1 (LPIN1)
5. DG(i-22:0/15:0/0:0) + Octanoyl-CoA => Coenzyme A + TG(i-22:0/15:0/8:0); enzyme: Diacylglycerol O-acyltransferase 1 (DGAT1)

Linked pathways:
Glycolysis via Dihydroxyacetone phosphate

References:
PMID 18238778, PMID 21873652, PMID 16214399, PMID 8944226, PMID 24549054, PMID 7772607, PMID 14702039, PMID 17974005

Pathway: De Novo Triacylglycerol Biosynthesis TG(i-22:0/15:0/8:0) (SMP0041707, PW042611)